INTRACELLULAR SOURCE/SINK in an organism or community that the file does not name
Subsystem of reduced_model_S39 (LewisLabUCSD/iCHO3K), a genome-scale metabolic model of an organism or community that the file does not name. It holds 3 reactions.

Boundary reactions, lysosome, both ways: 2',3'-Cyclic AMP.

Boundary reactions, endoplasmic reticulum, both ways: glycophosphatidylinositol (gpi)-anchored protein precursor.

Boundary reactions, Golgi apparatus, both ways: protein-linked serine or threonine residue (o-glycosylation site).